mbry_add_bio_from_modelseed (xinlia/BuildGEM): Lipopolysaccharide biosynthesis
Organism: Methylocystis bryophila
14 reactions.
The model file names no subsystems; reactions are grouped by the subsystem or pathway that their identifiers have in BiGG, VMH, KEGG or MetaCyc, so a group may be only a fragment of its pathway.

- KDO + CTP => CMP-KDO + PPi + H+ in the cytosol. CTP:3-deoxy-D-manno-octulosonate cytidylyltransferase (EC 2.7.7.38), no gene assigned.
- KDO-lipid IV(A) + CMP-KDO => kdo2-lipid iva + CMP + H+ in the cytosol. CMP-3-deoxy-D-manno-oct-2-ulosonate:(KDO)-lipid IVA 3-deoxy-D-manno-oct-2-ulosonate transferase (EC 2.4.99.13), no gene assigned.
- CMP-KDO + Lipid IV(A) => CMP + H+ + KDO-lipid IV(A) in the cytosol. CMP-3-deoxy-D-manno-oct-2-ulosonate:lipid IVA 3-deoxy-D-manno-oct-2-ulosonate transferase (EC 2.4.99.12), no gene assigned.
- UDP-2,3-bis(3-hydroxytetradecanoyl)glucosamine + Lipid X => UDP + Lipid A disaccharide in the cytosol. UDP-2,3-bis(3-hydroxytetradecanoyl)glucosamine:2,3-bis-(3-hydroxytetradecanoyl)-alpha-D-glucosaminyl-1-phosphate 2,3-bis(3-hydroxytetradecanoyl)-glucosaminyltransferase (EC 2.4.1.182), no gene assigned.
- Lipid A disaccharide + ATP => Lipid IV(A) + ADP + H+ in the cytosol. ATP:2,3,2',3'-tetrakis(3-hydroxytetradecanoyl)-D-glucosaminyl-beta-D-1,6-glucosaminyl-alpha-phosphate 4-O'-phosphotransferase (EC 2.7.1.130), no gene assigned.
- D-Glycero-D-manno-heptose7-phosphate + ATP => ADP + H+ + D-Glycero-D-manno-heptose1-7-bisphosphate in the cytosol. ATP:D-glycero-beta-D-manno-heptose 7-phosphate 1-phosphotransferase (EC 2.7.1.167), no gene assigned.
- D-Glycero-D-manno-heptose1-7-bisphosphate + H2O => D-Glycero-D-manno-heptose1-phosphate + Phosphate in the cytosol. D-glycero-beta-D-manno-heptose 1,7-bisphosphate 7-phosphohydrolase (EC 3.1.3.82), no gene assigned.
- ATP + D-Glycero-D-manno-heptose1-phosphate => ADP-D-glycero-D-manno-heptose + PPi in the cytosol. ATP:D-glycero-beta-D-manno-heptose 1-phosphate adenylyltransferase (EC 2.7.7.70), no gene assigned.
- ADP-D-glycero-D-manno-heptose => ADP-L-glycero-D-manno-heptose in the cytosol. ADP-D-glycero-D-manno-heptose 6-epimerase (EC 5.1.3.20), no gene assigned.
- (5R)-5-[(1R)-1-hydroxy-2-(phosphonatooxy)ethyl]-1-O-phosphonato-alpha-D-lyxopyranose + H2O => 1-O-phosphonato-D-glycero-alpha-D-manno-heptopyranose + Phosphate in the cytosol. D-glycero-alpha-D-manno-heptose 1,7-bisphosphate 7-phosphohydrolase (EC 3.1.3.83), no gene assigned.
- Sedoheptulose7-phosphate => (5R)-5-[(1R)-1-hydroxy-2-(phosphonatooxy)ethyl]-alpha-D-lyxopyranose in the cytosol. D-glycero-alpha-D-manno-heptose 7-phosphate aldose-ketose-isomerase (EC 5.3.1.28), no gene assigned.
- UDP-2,3-bis(3-hydroxytetradecanoyl)glucosamine + ACP => UDP-3-O-(beta-hydroxymyristoyl)-D-glucosamine + HMA in the cytosol. (3R)-3-hydroxymyristoyl-[acyl-carrier protein]:UDP-3-O-[(3R)-3-hydroxymyristoyl]-alpha-D-glucosamine N-acetyltransferase (EC 2.3.1.191), no gene assigned.
- UDP-N-acetylglucosamine + H+ + HMA => UDP-3-O-(beta-hydroxymyristoyl)-N-acetylglucosamine + ACP in the cytosol. (R)-3-Hydroxytetradecanoly-[acyl-carrier-protein]:UDP-N-acetyl-glucosamine 3-O-(3-hydroxytetradecanoyl)transferase (EC 2.3.1.129), no gene assigned.
- UDP-3-O-(beta-hydroxymyristoyl)-N-acetylglucosamine + H2O => Acetate + UDP-3-O-(beta-hydroxymyristoyl)-D-glucosamine in the cytosol. UDP-3-O-[(3R)-3-hydroxymyristoyl]-N-acetylglucosamine amidohydrolase (EC 3.5.1.108), no gene assigned.